A KEGG organism pathway
Organism: Burkholderia thailandensis E444 (Prokaryotes > Bacteria > Betaproteobacteria > Burkholderia) (part 2 of 3)
Projected from a reference pathway through KEGG orthologs, so not all of it need apply to this organism.

## Further reactions
Glycine <=> L-Serine. 5,10-Methylenetetrahydrofolate + Glycine + H2O <=> Tetrahydrofolate + L-Serine (R00945, EC 2.1.2.1). Catalysed by glycine hydroxymethyltransferase: BTJ_3140, glyA2 (BTJ_3780).
Hydroxypyruvate <=> D-Glycerate. D-Glycerate + NAD+ <=> Hydroxypyruvate + NADH + H+ (R01388, EC 1.1.1.81). Catalysed by glyoxylate/hydroxypyruvate/2-ketogluconate reductase: ghrB (BTJ_734), BTJ_95; glyoxylate/hydroxypyruvate reductase: ghrA (BTJ_2150).
D-Glycerate <=> 2-Phospho-D-glycerate. D-Glycerate + ATP <=> 2-Phospho-D-glycerate + ADP (R08572, EC 2.7.1.165). Catalysed by glycerate 2-kinase: BTJ_4531, BTJ_558.
2-Phospho-D-glycerate <=> Phosphoenolpyruvate. 2-Phospho-D-glycerate <=> Phosphoenolpyruvate + H2O (R00658, EC 4.2.1.11). Catalysed by enolase 1/2/3: eno (BTJ_299).
trans-Cinnamate <=> cis-3-(3-Carboxyethenyl)-3,5-cyclohexadiene-1,2-diol. trans-Cinnamate + Oxygen + NADH + H+ <=> cis-3-(3-Carboxyethenyl)-3,5-cyclohexadiene-1,2-diol + NAD+ (R06783, EC 1.14.12.19). Catalysed by 3-phenylpropionate/trans-cinnamate dioxygenase ferredoxin reductase component: BTJ_3410; 3-phenylpropionate/trans-cinnamate dioxygenase ferredoxin component: BTJ_3422.
trans-3-Hydroxycinnamate <=> trans-2,3-Dihydroxycinnamate. trans-3-Hydroxycinnamate + Oxygen + NADH + H+ <=> trans-2,3-Dihydroxycinnamate + H2O + NAD+ (R06787, EC 1.14.13.127). Catalysed by 3-(3-hydroxy-phenyl)propionate hydroxylase: BTJ_3156.
p-Tolualdehyde <=> Toluate. p-Tolualdehyde + NADP+ + H2O <=> Toluate + NADPH + H+ (R05289, EC 1.2.1.28). Catalysed by benzaldehyde dehydrogenase (NAD): BTJ_1716.
2-Methylbenzaldehyde <=> o-Toluate. 2-Methylbenzaldehyde + NADP+ + H2O <=> o-Toluate + NADPH + H+ (R05663, EC 1.2.1.28). Catalysed by benzaldehyde dehydrogenase (NAD): BTJ_1716.
3-Methylbenzaldehyde <=> m-Methylbenzoate. 3-Methylbenzaldehyde + NADP+ + H2O <=> m-Methylbenzoate + NADPH + H+ (R05664, EC 1.2.1.28). Catalysed by benzaldehyde dehydrogenase (NAD): BTJ_1716.
Acetate <=> Acetyl-CoA. ATP + Acetate + CoA <=> AMP + Diphosphate + Acetyl-CoA (R00235, EC 6.2.1.1). Catalysed by acetyl-CoA synthetase: BTJ_1167, BTJ_3715, acs (BTJ_3947), BTJ_5250.
10-Formyltetrahydrofolate <=> 5,10-Methenyltetrahydrofolate. 5,10-Methenyltetrahydrofolate + H2O <=> 10-Formyltetrahydrofolate + H+ (R01655, EC 3.5.4.9). Catalysed by methylenetetrahydrofolate dehydrogenase (NADP+) / methenyltetrahydrofolate cyclohydrolase: BTJ_266.
5,10-Methenyltetrahydrofolate <=> 5,10-Methylenetetrahydrofolate. 5,10-Methylenetetrahydrofolate + NADP+ <=> 5,10-Methenyltetrahydrofolate + NADPH (R01220, EC 1.5.1.5). Catalysed by methylenetetrahydrofolate dehydrogenase (NADP+) / methenyltetrahydrofolate cyclohydrolase: BTJ_266.
5,10-Methylenetetrahydrofolate <=> 5-Methyltetrahydrofolate. 5-Methyltetrahydrofolate + NAD+ <=> 5,10-Methylenetetrahydrofolate + NADH + H+ (R07168, EC 1.5.1.54). Catalysed by methylenetetrahydrofolate reductase (NADH): metF (BTJ_2591).
5-Aminopentanal <=> 5-Aminopentanoate. 5-Aminopentanal + NAD+ + H2O <=> 5-Aminopentanoate + NADH + H+ (R12215, EC 1.2.1.19). Catalysed by aminobutyraldehyde dehydrogenase: prr (BTJ_4026).
(2R)-3-Sulfolactate <=> 3-Sulfopyruvate. (2R)-3-Sulfolactate + NAD+ <=> 3-Sulfopyruvate + NADH + H+ (R07136, EC 1.1.1.37). Catalysed by malate dehydrogenase: mdh.
D-Galactonate <=> 2-Dehydro-3-deoxy-D-galactonate. D-Galactonate <=> 2-Dehydro-3-deoxy-D-galactonate + H2O (R03033, EC 4.2.1.6). Catalysed by galactonate dehydratase: dgoD (BTJ_1854).
L-Aspartate <=> 4-Phospho-L-aspartate. ATP + L-Aspartate <=> ADP + 4-Phospho-L-aspartate (R00480, EC 2.7.2.4). Catalysed by aspartate kinase: BTJ_389.
4-Phospho-L-aspartate <=> L-Aspartate 4-semialdehyde. L-Aspartate 4-semialdehyde + Orthophosphate + NADP+ <=> 4-Phospho-L-aspartate + NADPH + H+ (R02291, EC 1.2.1.11). Catalysed by aspartate-semialdehyde dehydrogenase: asd (BTJ_4999).
D-Altronate <=> 2-Dehydro-3-deoxy-D-gluconate. D-Altronate <=> 2-Dehydro-3-deoxy-D-gluconate + H2O (R01540, EC 4.2.1.7). Catalysed by altronate dehydratase large subunit: BTJ_3518.
2-Dehydro-3-deoxy-D-gluconate <=> 2-Dehydro-3-deoxy-6-phospho-D-gluconate. ATP + 2-Dehydro-3-deoxy-D-gluconate <=> ADP + 2-Dehydro-3-deoxy-6-phospho-D-gluconate (R01541, EC 2.7.1.45). Catalysed by 2-dehydro-3-deoxygluconokinase: BTJ_696, BTJ_732.
3-Oxopropanoate <=> Acetyl-CoA. 3-Oxopropanoate + CoA + NAD+ <=> Acetyl-CoA + CO2 + NADH + H+ (R00705, EC 1.2.1.18, 1.2.1.27). Catalysed by malonate-semialdehyde dehydrogenase (acetylating) / methylmalonate-semialdehyde dehydrogenase: mmsA (BTJ_2438), mmsA (BTJ_3569), mmsA (BTJ_3714).
3-Oxopropanoate <=> Acetyl-CoA. 3-Oxopropanoate + CoA + NADP+ <=> Acetyl-CoA + CO2 + NADPH + H+ (R00706, EC 1.2.1.18). Catalysed by malonate-semialdehyde dehydrogenase (acetylating) / methylmalonate-semialdehyde dehydrogenase: mmsA.
Glycerone <=> Glycerone phosphate. ATP + Glycerone <=> ADP + Glycerone phosphate (R01011, EC 2.7.1.29). Catalysed by triose/dihydroxyacetone kinase / FAD-AMP lyase (cyclizing): dak (BTJ_767).
D-Fructose 6-phosphate <=> D-Fructose 1,6-bisphosphate. ATP + D-Fructose 6-phosphate <=> ADP + D-Fructose 1,6-bisphosphate (R00756, EC 2.7.1.11). Catalysed by 6-phosphofructokinase 2: BTJ_4742.
(S)-Malate <=> Pyruvate + CO2. (S)-Malate + NADP+ <=> Pyruvate + CO2 + NADPH + H+ (R00216, EC 1.1.1.40). Catalysed by malate dehydrogenase (oxaloacetate-decarboxylating)(NADP+): BTJ_2650, BTJ_2953.
Benzaldehyde <=> Benzoate. Benzaldehyde + NAD+ + H2O <=> Benzoate + NADH + H+ (R01419, EC 1.2.1.28). Catalysed by benzaldehyde dehydrogenase (NAD): BTJ_1716.
Nitrate <=> Nitrite. Nitrate + Hydroquinone <=> Nitrite + Quinone + H2O (R09497, EC 1.7.5.1). Catalysed by nitrate reductase / nitrite oxidoreductase, alpha subunit: BTJ_259, BTJ_5516; nitrate reductase / nitrite oxidoreductase, beta subunit: narH; nitrate reductase gamma subunit: narI.
Thiosulfate <=> Tetrathionate. 2 Thiosulfate + 2 Ferricytochrome c <=> Tetrathionate + 2 Ferrocytochrome c (R00029, EC 1.8.2.2). Catalysed by thiosulfate dehydrogenase: BTJ_4976, BTJ_4977.
Acetaldehyde <=> Acetate. Acetaldehyde + NAD+ + H2O <=> Acetate + NADH + H+ (R00710, EC 1.2.1.3). Catalysed by aldehyde dehydrogenase (NAD+): BTJ_1546, BTJ_707.
Acetaldehyde <=> Acetate. Acetaldehyde + NADP+ + H2O <=> Acetate + NADPH + H+ (R00711, EC 1.2.1.-). Catalysed by aldehyde dehydrogenase: acoD (BTJ_2516).
Glycolate <=> Glyoxylate. Glycolate + NADP+ <=> Glyoxylate + NADPH + H+ (R00465, EC 1.1.1.79). Catalysed by glyoxylate/hydroxypyruvate/2-ketogluconate reductase: ghrB, BTJ_95; glyoxylate/hydroxypyruvate reductase: ghrA.
Glycolate <=> Glyoxylate. Glycolate + Oxygen <=> Glyoxylate + Hydrogen peroxide (R00475, EC 1.1.3.15). Catalysed by glycolate dehydrogenase FAD-linked subunit: BTJ_3053; glycolate dehydrogenase FAD-binding subunit: BTJ_3052; glycolate dehydrogenase iron-sulfur subunit: BTJ_3051.
Glycolate <=> Glyoxylate. Glycolate + Acceptor <=> Glyoxylate + Reduced acceptor (R00476, EC 1.1.99.14). Catalysed by glycolate dehydrogenase FAD-linked subunit: BTJ_3053; glycolate dehydrogenase FAD-binding subunit: BTJ_3052; glycolate dehydrogenase iron-sulfur subunit: BTJ_3051.
Succinate <=> Succinyl-CoA. Succinyl-CoA + Acetate <=> Acetyl-CoA + Succinate (R10343, EC 2.8.3.18). Catalysed by succinyl-CoA:acetate CoA-transferase: BTJ_3815.
Fumarate + Acetoacetate <=> 4-Fumarylacetoacetate. Acetoacetate + Fumarate <=> 4-Fumarylacetoacetate + H2O (R01364, EC 3.7.1.2). Catalysed by fumarylacetoacetase: fahA (BTJ_3160); fumarylacetoacetate (FAA) hydrolase: BTJ_2102.
(S)-Malate <=> Glyoxylate. (S)-Malate + CoA <=> Acetyl-CoA + H2O + Glyoxylate (R00472, EC 2.3.3.9). Catalysed by malate synthase: glcB (BTJ_3993), aceB (BTJ_438).
Pyruvate <=> Phosphoenolpyruvate. ATP + Pyruvate <=> ADP + Phosphoenolpyruvate (R00200, EC 2.7.1.40). Catalysed by pyruvate kinase: pyk (BTJ_1762), pyk (BTJ_4532).
Phosphoenolpyruvate <=> 3-Phosphonopyruvate (R00661, EC 5.4.2.9). Catalysed by phosphoenolpyruvate phosphomutase: aepX (BTJ_3820).
3-Phosphonopyruvate <=> Phosphonoacetaldehyde. 3-Phosphonopyruvate <=> Phosphonoacetaldehyde + CO2 (R04053, EC 4.1.1.82). Catalysed by phosphonopyruvate decarboxylase: aepY (BTJ_3821).
Phosphonoacetaldehyde <=> Phosphonoacetate. Phosphonoacetaldehyde + NAD+ + H2O <=> Phosphonoacetate + NADH + H+ (R04251, EC 1.2.1.-). Catalysed by phosphonoacetaldehyde dehydrogenase: phnY (BTJ_3981).
Phosphonoacetate <=> Acetate. Phosphonoacetate + H2O <=> Acetate + Orthophosphate (R00318, EC 3.11.1.2). Catalysed by phosphonoacetate hydrolase: phnA (BTJ_3982).
Pyruvate <=> Acetyl-CoA. Pyruvate + CoA + NAD+ <=> Acetyl-CoA + CO2 + NADH + H+ (R00209, EC 1.2.1.104). Catalysed by pyruvate dehydrogenase E1 component subunit alpha: pdhA (BTJ_5251); pyruvate dehydrogenase E1 component: aceE (BTJ_269), aceE (BTJ_4993); dihydrolipoyl dehydrogenase: lpdA (BTJ_271), lpdA (BTJ_4243), lpdA (BTJ_988); pyruvate dehydrogenase E2 component (dihydrolipoyllysine-residue acetyltransferase): aceF (BTJ_270), BTJ_5253.
Pyruvate + Succinate semialdehyde <=> 2,4-Dihydroxyhept-2-enedioate. Succinate semialdehyde + Pyruvate <=> 2,4-Dihydroxyhept-2-enedioate (R01647, EC 4.1.2.52). Catalysed by 4-hydroxy-2-oxoheptanedioate aldolase: hpaI (BTJ_3644).
Succinate semialdehyde <=> Succinate. Succinate semialdehyde + NAD+ + H2O <=> Succinate + NADH + H+ (R00713, EC 1.2.1.16). Catalysed by succinate-semialdehyde dehydrogenase / glutarate-semialdehyde dehydrogenase: gabD.
Succinate semialdehyde <=> Succinate. Succinate semialdehyde + NADP+ + H2O <=> Succinate + NADPH + H+ (R00714, EC 1.2.1.16, 1.2.1.79). Catalysed by succinate-semialdehyde dehydrogenase / glutarate-semialdehyde dehydrogenase: gabD.
(S)-3-Hydroxybutanoyl-CoA <=> Acetoacetyl-CoA. (S)-3-Hydroxybutanoyl-CoA + NADP+ <=> Acetoacetyl-CoA + NADPH + H+ (R01976, EC 1.1.1.157). Catalysed by 3-hydroxybutyryl-CoA dehydrogenase: BTJ_4667.
4-Methylcatechol <=> 3-Methyl-cis,cis-hexadienedioate. 4-Methylcatechol + Oxygen <=> 3-Methyl-cis,cis-hexadienedioate (R05299, EC 1.13.11.1). Catalysed by catechol 1,2-dioxygenase: catA.
3-Methyl-cis,cis-hexadienedioate <=> 3-Methylmuconolactone (R09229, EC 5.5.1.1). Catalysed by muconate cycloisomerase: catB.
Oxaloacetate <=> Phosphoenolpyruvate. GTP + Oxaloacetate <=> GDP + Phosphoenolpyruvate + CO2 (R00431, EC 4.1.1.32). Catalysed by phosphoenolpyruvate carboxykinase (GTP): BTJ_1222.
Oxaloacetate <=> Phosphoenolpyruvate. ITP + Oxaloacetate <=> IDP + Phosphoenolpyruvate + CO2 (R00726, EC 4.1.1.32). Catalysed by phosphoenolpyruvate carboxykinase (GTP): BTJ_1222.
L-Glutamate <=> L-Glutamine. 2 L-Glutamate + NADP+ <=> L-Glutamine + 2-Oxoglutarate + NADPH + H+ (R00114, EC 1.4.1.13). Catalysed by glutamate synthase (NADPH) large chain: BTJ_2749; glutamate synthase (NADPH) small chain: gltD.
L-Glutamate <=> 2-Oxoglutarate. L-Glutamate + NAD+ + H2O <=> 2-Oxoglutarate + Ammonia + NADH + H+ (R00243, EC 1.4.1.3). Catalysed by glutamate dehydrogenase (NAD(P)+): BTJ_2987.
2-Oxoglutarate <=> Succinyl-CoA. 2-Oxoglutarate + CoA + NAD+ <=> Succinyl-CoA + CO2 + NADH + H+ (R08549, EC 1.2.1.105). Catalysed by 2-oxoglutarate dehydrogenase E1 component: sucA (BTJ_990); dihydrolipoyl dehydrogenase: lpdA; 2-oxoglutarate dehydrogenase E2 component (dihydrolipoamide succinyltransferase): sucB (BTJ_989).
4-Aminobutanoate <=> Succinate semialdehyde. 4-Aminobutanoate + 2-Oxoglutarate <=> Succinate semialdehyde + L-Glutamate (R01648, EC 2.6.1.19). Catalysed by 4-aminobutyrate aminotransferase: gabT (BTJ_4055).
L-Glutamate <=> L-Glutamyl-tRNA(Glu). tRNA(Glu) + L-Glutamate + ATP <=> L-Glutamyl-tRNA(Glu) + Diphosphate + AMP (R05578, EC 6.1.1.17). Catalysed by glutamyl-tRNA synthetase: gltX (BTJ_428).
L-Glutamyl-tRNA(Glu) <=> (S)-4-Amino-5-oxopentanoate. L-Glutamyl-tRNA(Glu) + NADPH + H+ <=> (S)-4-Amino-5-oxopentanoate + tRNA(Glu) + NADP+ (R04109, EC 1.2.1.70). Catalysed by glutamyl-tRNA reductase: hemA (BTJ_2831).
(S)-4-Amino-5-oxopentanoate <=> 5-Aminolevulinate. 5-Aminolevulinate <=> (S)-4-Amino-5-oxopentanoate (R02272, EC 5.4.3.8). Catalysed by glutamate-1-semialdehyde 2,1-aminomutase: hemL (BTJ_3303), BTJ_4195.
5-Aminolevulinate <=> Porphobilinogen. 2 5-Aminolevulinate <=> Porphobilinogen + 2 H2O (R00036, EC 4.2.1.24). Catalysed by porphobilinogen synthase: BTJ_2724.
Porphobilinogen <=> Hydroxymethylbilane. 4 Porphobilinogen + H2O <=> Hydroxymethylbilane + 4 Ammonia (R00084, EC 2.5.1.61). Catalysed by hydroxymethylbilane synthase: hemC (BTJ_1551).
Hydroxymethylbilane <=> Uroporphyrinogen III. Hydroxymethylbilane <=> Uroporphyrinogen III + H2O (R03165, EC 4.2.1.75). Catalysed by uroporphyrinogen III methyltransferase / synthase: BTJ_1550.
Uroporphyrinogen III <=> Precorrin 2. 2 S-Adenosyl-L-methionine + Uroporphyrinogen III <=> 2 S-Adenosyl-L-homocysteine + Precorrin 2 (R03194, EC 2.1.1.107). Catalysed by uroporphyrin-III C-methyltransferase: cobA (BTJ_1604), cobA (BTJ_5433); uroporphyrinogen III methyltransferase / synthase: BTJ_1550.
Isocitrate <=> Glyoxylate. Isocitrate <=> Succinate + Glyoxylate (R00479, EC 4.1.3.1). Catalysed by isocitrate/methylisocitrate lyase: aceA.
3-Phospho-D-glycerate <=> 3-Phosphonooxypyruvate. 3-Phospho-D-glycerate + NAD+ <=> 3-Phosphonooxypyruvate + NADH + H+ (R01513, EC 1.1.1.95). Catalysed by D-3-phosphoglycerate dehydrogenase / 2-oxoglutarate reductase: BTJ_1300, BTJ_2528, BTJ_5315.
Glycerone phosphate <=> Methylglyoxal. Glycerone phosphate <=> Methylglyoxal + Orthophosphate (R01016, EC 4.2.3.3). Catalysed by methylglyoxal synthase: mgsA (BTJ_1393).
D-Ribose 5-phosphate <=> 5-Phospho-alpha-D-ribose 1-diphosphate. ATP + D-Ribose 5-phosphate <=> AMP + 5-Phospho-alpha-D-ribose 1-diphosphate (R01049, EC 2.7.6.1). Catalysed by ribose-phosphate pyrophosphokinase: prs (BTJ_1991), prs (BTJ_5239).
D-Lysine <=> 6-Amino-2-oxohexanoate. D-Lysine + 2-Oxo acid <=> 6-Amino-2-oxohexanoate + D-Amino acid (R02851, EC 2.6.1.21). Catalysed by D-alanine transaminase: BTJ_2083.
Delta1-Piperideine-2-carboxylate <=> L-Pipecolate. L-Pipecolate + NAD+ <=> Delta1-Piperideine-2-carboxylate + NADH + H+ (R02201, EC 1.5.1.1). Catalysed by 1-piperideine-2-carboxylate/1-pyrroline-2-carboxylate reductase [NAD(P)H]: BTJ_5685.
L-Serine <=> O-Acetyl-L-serine. L-Serine + Acetyl-CoA <=> O-Acetyl-L-serine + CoA (R00586, EC 2.3.1.30). Catalysed by serine O-acetyltransferase: cysE (BTJ_380), BTJ_4362.
L-Serine <=> 5,10-Methylenetetrahydromethanopterin. L-Serine + 5,6,7,8-Tetrahydromethanopterin <=> 5,10-Methylenetetrahydromethanopterin + Glycine + H2O (R09099, EC 2.1.2.1). Catalysed by glycine hydroxymethyltransferase: BTJ_3140, glyA2.
2-Phospho-D-glycerate <=> 3-Phospho-D-glycerate (R01518, EC 5.4.2.11). Catalysed by 2,3-bisphosphoglycerate-dependent phosphoglycerate mutase: gpmA (BTJ_2049); 2,3-bisphosphoglycerate-dependent phosphoglycerate mutase: BTJ_3006.
alpha-D-Glucose 6-phosphate <=> beta-D-Fructose 6-phosphate (R02740, EC 5.3.1.9). Catalysed by glucose-6-phosphate isomerase: BTJ_572.
Toluate <=> cis-1,2-Dihydroxy-4-methylcyclohexa-3,5-diene-1-carboxylate. Toluate + Oxygen + NADPH + H+ <=> cis-1,2-Dihydroxy-4-methylcyclohexa-3,5-diene-1-carboxylate + NADP+ (R05291, EC 1.14.12.-). Catalysed by benzoate/toluate 1,2-dioxygenase subunit alpha: benA; benzoate/toluate 1,2-dioxygenase subunit beta: benB; benzoate/toluate 1,2-dioxygenase reductase component: benC.
cis-1,2-Dihydroxy-4-methylcyclohexa-3,5-diene-1-carboxylate <=> 4-Methylcatechol. cis-1,2-Dihydroxy-4-methylcyclohexa-3,5-diene-1-carboxylate + NADP+ <=> 4-Methylcatechol + CO2 + NADPH + H+ (R05293, EC 1.3.1.67). Catalysed by dihydroxycyclohexadiene carboxylate dehydrogenase: BTJ_4794.
Homogentisate <=> 4-Maleylacetoacetate. Homogentisate + Oxygen <=> 4-Maleylacetoacetate (R02519, EC 1.13.11.5). Catalysed by homogentisate 1,2-dioxygenase: hmgA (BTJ_3159).
4-Maleylacetoacetate <=> 4-Fumarylacetoacetate (R03181, EC 5.2.1.2). Catalysed by maleylacetoacetate isomerase: maiA (BTJ_1999).
3-Fumarylpyruvate <=> Fumarate + Pyruvate. 3-Fumarylpyruvate + H2O <=> Fumarate + Pyruvate (R01085, EC 3.7.1.20). Catalysed by fumarylpyruvate hydrolase: BTJ_5618.
4-Hydroxybenzoate <=> Phenol. 4-Hydroxybenzoate <=> Phenol + CO2 (R01238, EC 4.1.1.61). Catalysed by flavin prenyltransferase: BTJ_2827.
3,4-Dihydroxybenzoate <=> 3-Carboxy-cis,cis-muconate. 3,4-Dihydroxybenzoate + Oxygen <=> 3-Carboxy-cis,cis-muconate (R01631, EC 1.13.11.3). Catalysed by protocatechuate 3,4-dioxygenase, alpha subunit: pcaG (BTJ_5387); protocatechuate 3,4-dioxygenase, beta subunit: pcaH (BTJ_5388).
Formate <=> CO2. Formate + NAD+ <=> H+ + CO2 + NADH (R00519, EC 1.17.1.9). Catalysed by formate dehydrogenase major subunit: BTJ_5029, BTJ_5030, BTJ_6; formate dehydrogenase iron-sulfur subunit: fdxH (BTJ_5031), BTJ_7; formate dehydrogenase subunit delta: BTJ_5; formate dehydrogenase subunit gamma: BTJ_5032, BTJ_8.
4-Hydroxybenzoate <=> 3,4-Dihydroxybenzoate. 4-Hydroxybenzoate + Oxygen + NADPH + H+ <=> 3,4-Dihydroxybenzoate + NADP+ + H2O (R01298, EC 1.14.13.2). Catalysed by p-hydroxybenzoate 3-monooxygenase: pobA (BTJ_4366).
Benzoate <=> (1R,6S)-1,6-Dihydroxycyclohexa-2,4-diene-1-carboxylate. Benzoate + NADPH + H+ + Oxygen <=> (1R,6S)-1,6-Dihydroxycyclohexa-2,4-diene-1-carboxylate + NADP+ (R05622, EC 1.14.12.10). Catalysed by benzoate/toluate 1,2-dioxygenase subunit alpha: benA; benzoate/toluate 1,2-dioxygenase subunit beta: benB; benzoate/toluate 1,2-dioxygenase reductase component: benC.
Formaldehyde <=> Formate. Formaldehyde + NAD+ + H2O <=> Formate + NADH + H+ (R00604, EC 1.2.1.46). Catalysed by glutathione-independent formaldehyde dehydrogenase: fdhA (BTJ_3782).
S-(Hydroxymethyl)glutathione <=> S-Formylglutathione. S-(Hydroxymethyl)glutathione + NAD+ <=> S-Formylglutathione + NADH + H+ (R06983, EC 1.1.1.284). Catalysed by S-(hydroxymethyl)glutathione dehydrogenase / alcohol dehydrogenase: BTJ_1740.
S-Formylglutathione <=> Formate. S-Formylglutathione + H2O <=> Formate + Glutathione (R00527, EC 3.1.2.12). Catalysed by S-formylglutathione hydrolase: fghA (BTJ_1739).
3-Hydroxybenzaldehyde <=> 3-Hydroxybenzoate. 3-Hydroxybenzaldehyde + NAD+ + H2O <=> 3-Hydroxybenzoate + NADH + H+ (R07667, EC 1.2.1.28). Catalysed by benzaldehyde dehydrogenase (NAD): BTJ_1716.
4-Hydroxybenzaldehyde <=> 4-Hydroxybenzoate. 4-Hydroxybenzaldehyde + NAD+ + H2O <=> 4-Hydroxybenzoate + NADH + H+ (R01293, EC 1.2.1.28). Catalysed by benzaldehyde dehydrogenase (NAD): BTJ_1716.
D-Gluconic acid <=> 6-Phospho-D-gluconate. ATP + D-Gluconic acid <=> ADP + 6-Phospho-D-gluconate (R01737, EC 2.7.1.12). Catalysed by gluconokinase: BTJ_2983, BTJ_4681.
D-Gluconic acid <=> 2-Keto-D-gluconic acid. D-Gluconic acid + NADP+ <=> 2-Keto-D-gluconic acid + NADPH + H+ (R01739, EC 1.1.1.215). Catalysed by glyoxylate/hydroxypyruvate/2-ketogluconate reductase: ghrB, BTJ_95.
L-Aspartate 4-semialdehyde <=> (2S,4S)-4-Hydroxy-2,3,4,5-tetrahydrodipicolinate. L-Aspartate 4-semialdehyde + Pyruvate <=> (2S,4S)-4-Hydroxy-2,3,4,5-tetrahydrodipicolinate + H2O (R10147, EC 4.3.3.7). Catalysed by 4-hydroxy-tetrahydrodipicolinate synthase: BTJ_1620, dapA (BTJ_2141), dapA (BTJ_311).
2-Oxohept-3-enedioate <=> 2,4-Dihydroxyhept-2-enedioate. 2-Oxohept-3-enedioate + H2O <=> 2,4-Dihydroxyhept-2-enedioate (R04132, EC 4.2.1.-). Catalysed by 2-oxo-hept-3-ene-1,7-dioate hydratase: hpaH (BTJ_3645).
3-Hydroxypimeloyl-CoA <=> 3-Oxopimeloyl-CoA. 3-Hydroxypimeloyl-CoA + NAD+ <=> 3-Oxopimeloyl-CoA + NADH + H+ (R05305, EC 1.1.1.35). Catalysed by 3-hydroxyacyl-CoA dehydrogenase / enoyl-CoA hydratase / 3-hydroxybutyryl-CoA epimerase: BTJ_2364; 3-hydroxyacyl-CoA dehydrogenase: BTJ_1898, BTJ_2072, BTJ_582.
3-Oxopimeloyl-CoA <=> Glutaryl-CoA. 3-Oxopimeloyl-CoA + CoA <=> Glutaryl-CoA + Acetyl-CoA (R05586, EC 2.3.1.16). Catalysed by acetyl-CoA acyltransferase: BTJ_1897, BTJ_4066.
Xanthine <=> Urate. Xanthine + NAD+ + H2O <=> Urate + NADH + H+ (R02103, EC 1.17.1.4). Catalysed by xanthine dehydrogenase small subunit: xdhA (BTJ_3170); xanthine dehydrogenase large subunit: xdhB (BTJ_3171).
5-Hydroxyisourate <=> 5-Hydroxy-2-oxo-4-ureido-2,5-dihydro-1H-imidazole-5-carboxylate. 5-Hydroxyisourate + H2O <=> 5-Hydroxy-2-oxo-4-ureido-2,5-dihydro-1H-imidazole-5-carboxylate (R06601, EC 3.5.2.17). Catalysed by 5-hydroxyisourate hydrolase: uraH (BTJ_517).
(S)-Allantoin <=> Allantoate. (S)-Allantoin + H2O <=> Allantoate (R02425, EC 3.5.2.5). Catalysed by allantoinase: BTJ_511.
Allantoate <=> (S)-Ureidoglycolate + Urea. Allantoate + H2O <=> (S)-Ureidoglycolate + Urea (R02422, EC 3.5.3.4). Catalysed by allantoicase: alc (BTJ_2967), alc (BTJ_513).
Urea <=> HCO3- + Ammonia. Urea + 2 H2O <=> HCO3- + 2 Ammonia (R13420, EC 3.5.1.5). Catalysed by urease subunit alpha: ureC (BTJ_3239); urease subunit beta: ureB (BTJ_3240); urease subunit gamma: ureA (BTJ_3241).
Ammonia <=> L-Glutamine. ATP + L-Glutamate + Ammonia <=> ADP + Orthophosphate + L-Glutamine (R00253, EC 6.3.1.2). Catalysed by glutamine synthetase: BTJ_226, glnA (BTJ_249), BTJ_3860.
(S)-Allantoin <=> (R)(-)-Allantoin (R03925, EC 5.1.99.3). Catalysed by allantoin racemase: BTJ_510.
Acrylic acid <=> Acrylamide. Acrylic acid + Ammonia <=> Acrylamide + H2O (R05551, EC 3.5.1.4). Catalysed by amidase: BTJ_1376, BTJ_2593, BTJ_3396, BTJ_3405, BTJ_4277, BTJ_4650, BTJ_5041.
O-Succinyl-L-homoserine + Hydrogen sulfide <=> L-Homocysteine + Succinate (R01288, EC 2.5.1.-). Catalysed by O-succinylhomoserine sulfhydrylase: metZ (BTJ_5011).
Hydrogen sulfide <=> Polysulfide. n Hydrogen sulfide + n Quinone <=> Polysulfide + n Hydroquinone (R10152, EC 1.8.5.4). Catalysed by sulfide:quinone oxidoreductase: BTJ_1029, sqr (BTJ_4377), BTJ_717.
3-Oxoadipate <=> 3-Oxoadipyl-CoA. Succinyl-CoA + 3-Oxoadipate <=> Succinate + 3-Oxoadipyl-CoA (R02990, EC 2.8.3.6). Catalysed by 3-oxoadipate CoA-transferase, alpha subunit: pcaI (BTJ_4367); 3-oxoadipate CoA-transferase, beta subunit: pcaJ (BTJ_4368).
Anthranilate <=> Anthraniloyl-CoA. ATP + Anthranilate + CoA <=> AMP + Diphosphate + Anthraniloyl-CoA (R00982, EC 6.2.1.32). Catalysed by 2-aminobenzoate-CoA ligase: BTJ_3849.
Thiosulfate <=> Sulfite. Thiosulfate + Cyanide ion <=> Sulfite + Thiocyanate (R01931, EC 2.8.1.1). Catalysed by thiosulfate/3-mercaptopyruvate sulfurtransferase: BTJ_4936.
Parapyruvate <=> Pyruvate. Parapyruvate <=> 2 Pyruvate (R00008, EC 4.1.3.17). Catalysed by 4-hydroxy-4-methyl-2-oxoglutarate aldolase: BTJ_4892.
Carbamoyl phosphate <=> Ammonia + CO2. ATP + Ammonia + HCO3- <=> ADP + Carbamoyl phosphate + H2O (R00150, EC 2.7.2.2). Catalysed by carbamate kinase: arcC (BTJ_822).
D-Glucose 1-phosphate <=> UDP-glucose. UTP + D-Glucose 1-phosphate <=> Diphosphate + UDP-glucose (R00289, EC 2.7.7.9). Catalysed by UTP--glucose-1-phosphate uridylyltransferase: galU (BTJ_1062), galU (BTJ_3124), galU (BTJ_5021).
UDP-glucose <=> UDP-glucuronate. UDP-glucose + H2O + 2 NAD+ <=> UDP-glucuronate + 2 NADH + 2 H+ (R00286, EC 1.1.1.22). Catalysed by UDPglucose 6-dehydrogenase: BTJ_38, BTJ_4870.
4-Carboxy-4-hydroxy-2-oxoadipate <=> Pyruvate + Oxaloacetate. 4-Carboxy-4-hydroxy-2-oxoadipate <=> Oxaloacetate + Pyruvate (R00350, EC 4.1.3.17). Catalysed by 4-hydroxy-4-methyl-2-oxoglutarate aldolase: BTJ_4892.
O-Phospho-L-serine <=> L-Serine. O-Phospho-L-serine + H2O <=> L-Serine + Orthophosphate (R00582, EC 3.1.3.3). Catalysed by phosphoserine phosphatase: BTJ_4476, serB (BTJ_700).
(R)-Lactate <=> Pyruvate. (R)-Lactate + NAD+ <=> Pyruvate + NADH + H+ (R00704, EC 1.1.1.28). Catalysed by D-lactate dehydrogenase: BTJ_3164.
Ethanol <=> Acetaldehyde. Ethanol + NADP+ <=> Acetaldehyde + NADPH + H+ (R00746, EC 1.1.1.2). Catalysed by alcohol dehydrogenase (NADP+): BTJ_2307.
Ethanol <=> Acetaldehyde. Ethanol + NAD+ <=> Acetaldehyde + NADH + H+ (R00754, EC 1.1.1.1). Catalysed by S-(hydroxymethyl)glutathione dehydrogenase / alcohol dehydrogenase: BTJ_1740; alcohol dehydrogenase, propanol-preferring: BTJ_4755, BTJ_4784; alcohol dehydrogenase: BTJ_774.
D-Fructose 1-phosphate <=> Glycerone phosphate. D-Fructose 1-phosphate <=> Glycerone phosphate + D-Glyceraldehyde (R02568, EC 4.1.2.13). Catalysed by fructose-bisphosphate aldolase, class II: fba.
D-Glucose 1-phosphate <=> alpha-D-Glucose. D-Glucose 1-phosphate + H2O <=> alpha-D-Glucose + Orthophosphate (R00947, EC 3.1.3.10). Catalysed by glucose-1-phosphatase: BTJ_5312.
alpha-D-Glucose <=> beta-D-Glucose (R01602, EC 5.1.3.3). Catalysed by aldose 1-epimerase: BTJ_2948, BTJ_775.
beta-D-Glucose <=> beta-D-Glucose 6-phosphate. ATP + beta-D-Glucose <=> ADP + beta-D-Glucose 6-phosphate (R01600, EC 2.7.1.2). Catalysed by glucokinase: glk (BTJ_3312).
alpha-D-Glucose <=> alpha-D-Glucose 6-phosphate. ATP + alpha-D-Glucose <=> ADP + alpha-D-Glucose 6-phosphate (R01786, EC 2.7.1.2). Catalysed by glucokinase: glk.
D-Glucose 1-phosphate <=> alpha-D-Glucose 6-phosphate (R00959, EC 5.4.2.2). Catalysed by phosphomannomutase / phosphoglucomutase: BTJ_3232.
Butanal <=> Butanoyl-CoA. Butanal + CoA + NAD+ <=> Butanoyl-CoA + NADH + H+ (R01172, EC 1.2.1.10). Catalysed by acetaldehyde dehydrogenase: BTJ_4895.
Butanoyl-CoA <=> Crotonoyl-CoA. Butanoyl-CoA + NAD+ <=> Crotonoyl-CoA + NADH + H+ (R01171, EC 1.3.1.44). Catalysed by enoyl-[acyl-carrier protein] reductase / trans-2-enoyl-CoA reductase (NAD+): BTJ_1100.
myo-Inositol <=> 2,4,6/3,5-Pentahydroxycyclohexanone. myo-Inositol + NAD+ <=> 2,4,6/3,5-Pentahydroxycyclohexanone + NADH + H+ (R01183, EC 1.1.1.18). Catalysed by myo-inositol 2-dehydrogenase / D-chiro-inositol 1-dehydrogenase: BTJ_1069, idhA (BTJ_1070).

Name of this pathway: Microbial metabolism in diverse environments - Burkholderia thailandensis E444
KEGG pathway btj01120
